Heme synthesis in Escherichia coli O104 H4 str 04 8351
Subsystem of AGORA2 Escherichia coli O104 H4 str 04 8351, a genome-scale metabolic model of Escherichia coli O104 H4 str 04 8351, version 2.01. It holds 9 reactions and 10 genes.

1. Ferrochelatase, Cytosol (FCLTc)
   Fe2+ + Protoporphyrin => 2 H+ + Protoheme  (cytosol)
   Genes: EUDG_RS04155

2. Heme O synthase (HEMEOS), EC 2.5.1.-
   Farnesyl diphosphate + H2O + Protoheme => Heme O + Diphosphate  (cytosol)
   Genes: EUDG_RS04385

3. glutamate-1-semialdehyde aminotransferase (G1SAT), EC 5.4.3.8
   L-Glutamate 1-semialdehyde <=> 5-Amino-4-oxopentanoate  (cytosol)
   Genes: EUDG_RS05710

4. Porphobilinogen Synthase (PPBNGS), EC 4.2.1.24
   2 5-Amino-4-oxopentanoate => 2 H2O + H+ + Porphobilinogen  (cytosol)
   Genes: EUDG_RS04665

5. Hydroxymethylbilane Synthase (HMBS), EC 2.5.1.61, 4.3.1.8
   H2O + 4 Porphobilinogen => Hydroxymethylbilane + 4 Ammonium  (cytosol)
   Genes: EUDG_RS09540

6. Uroporphyrinogen-Iii Synthase (UPP3S), EC 4.2.1.75
   Hydroxymethylbilane => H2O + Uroporphyrinogen III  (cytosol)
   Genes: EUDG_RS09545 or (WP_001275861.1 or EUDG_RS04820)

7. Uroporphyrinogen Decarboxylase (Uroporphyrinogen Iii) (UPPDC1), EC 4.1.1.37
   4 H+ + Uroporphyrinogen III => 4 CO2 + Coproporphyrinogen III  (cytosol)
   Genes: EUDG_RS08565

8. Coproporphyrinogen Oxidase (O2 Required) (CPPPGO), EC 1.3.3.3
   Coproporphyrinogen III + 2 H+ + O2 => 2 CO2 + 2 H2O + Protoporphyrinogen IX  (cytosol)
   Genes: EUDG_RS16640

9. uroporphyrinogen decarboxylase (uroporphyrinogen I) (UPPDC2b), EC 4.1.1.37
   UroporphyrinogenI + 4 H+ => 4 CO2 + Coproporphyrinogen I  (cytosol)
   Genes: EUDG_RS08565